Lactobacillus jensenii strain TL2937 (Tjmoutinho/Lactobacillus): Exchange and demand reactions
Organism: Lactobacillus jensenii
90 reactions.

Boundary reactions, extracellular, both ways: L-methionine R-oxide; Pb; Glycine; H+; L-alanylglycine; ala-L-Thr-L; PPi; ala-L-glu-L; Salicin; Cd2+; GLUM; D-Fructose; Glycerol-3-phosphate; H2O; L-Glutamate; Na+; Cu2+; D-Mannitol; Cys-Gly; NH3; L-Arginine; Ornithine; Maltose; Glycerol; Gly-Met; Phosphate; L-Methionine; Zn2+; ala-L-asp-L; Sucrose; Dulcose; Gly-Phe; D-Serine; L-Serine; D-Methionine; N-Acetyl-D-glucosamine; Gly-Cys; Ursin; LACT; XAN; Gly-Gln; Sorbitol; D-Alanine; Mg; D-Mannose; Thyminose; Gly-Tyr; fe3; Co2+; L-Methionine S-oxide; Hg2+; Ala-Leu; gly-asp-L; D-Glucose; TRHL; D-Ribose; HYXN; gly-pro-L; Gly-Leu; O2; gly-glu-L; Ala-Gln; Uracil; L-Glutamine; met-L-ala-L; gly-asn-L; K+; Ala-His; Thiamin; CELB; CO2; Nicotinamide ribonucleotide; meso-2,6-Diaminopimelate; Sulfate; L-Isoleucine; Putrescine; Riboflavin; PAN; Mn2+; Folate; L-Valine; L-Lysine; ocdca; L-Tryptophan; Ca2+; Menaquinone 7; Cl-; Heme; Spermidine.

Boundary reactions, cytosol, both ways: Biomass.